A KEGG organism pathway
Organism: Variovorax sp. 38R (Prokaryotes > Bacteria > Betaproteobacteria > Variovorax)
Genes are placed on KEGG's reference pathway by orthology. The organism may not use every step.
Only part of this genome's gene assignments is listed here.

Genes:
IG196_25195: FAD-binding oxidoreductase [K00803; EC 2.5.1.26]
IG196_14625: aminotransferase class V-fold PLP-dependent enzyme [K00830; EC 2.6.1.44, 2.6.1.45, 2.6.1.51]
IG196_27185: hydroxymethylglutaryl-CoA lyase [K01640; EC 4.1.3.4]
IG196_05545: acyl--CoA ligase [K01897; EC 6.2.1.3]
IG196_27640: AMP-binding protein [K01897; EC 6.2.1.3]
IG196_01545: catalase [K03781; EC 1.11.1.6]
IG196_08210: catalase [K03781; EC 1.11.1.6]

The pathway described above: Peroxisome - Variovorax sp. 38R
KEGG pathway vav04146
Class: Cellular Processes > Transport and catabolism
